One subsystem of AGORA2 Streptococcus mitis SK321, a genome-scale metabolic model of Streptococcus mitis SK321, version 2.01: 4 reactions and 4 genes.

1. L-Glutamate 5-Semialdehyde Dehydratase (Spontaneous)
   L-Glutamate 5-semialdehyde => 1-Pyrroline-5-carboxylate + H2O + H+  (cytosol)
   Rhea 28237; KEGG R03314; MetaNetX MNXR99897

2. Glycine Amidinotransferase, Cytosolic, EC 2.1.4.1
   L-arginine + Glycine <=> guanidinoacetic acid + Ornithine  (cytosol)
   Genes: SMSK321_RS09685
   MetaNetX MNXR100312

3. Ornithine Decarboxylase, EC 4.1.1.17
   H+ + Ornithine => CO2 + Putrescine  (cytosol)
   Genes: SMSK321_RS08870 or WP_000856503.1
   Rhea 22967; KEGG R00670; MetaNetX MNXR102209

4. Spermidine Synthase, EC 2.5.1.16
   S-Adenosylmethioninamine + Putrescine => 5-Methylthioadenosine + H+ + Spermidine  (cytosol)
   Genes: SMSK321_RS05510
   KEGG R01920; MetaNetX MNXR95860

Subsystem: Urea cycle